Pathway: beta-Alanine metabolism - Listeria monocytogenes ATCC 19117 (serotype 4d)
KEGG pathway lmoa00410
Organism: Listeria monocytogenes ATCC 19117 (serotype 4d) (Prokaryotes > Bacteria > Bacilli > Listeria)
Derived from the reference map by orthology, which does not show that the pathway is active here.
Class: Metabolism > Metabolism of other amino acids

Reactions:
- 3-Oxopropanoate => Acetyl-CoA. 3-Oxopropanoate + CoA + NAD+ <=> Acetyl-CoA + CO2 + NADH + H+ (R00705, EC 1.2.1.18, 1.2.1.27). Catalysed by malonate-semialdehyde dehydrogenase (acetylating) / methylmalonate-semialdehyde dehydrogenase: iolA (LMOATCC19117_0401).
- 3-Oxopropanoate => Acetyl-CoA. 3-Oxopropanoate + CoA + NADP+ <=> Acetyl-CoA + CO2 + NADPH + H+ (R00706, EC 1.2.1.18). Catalysed by malonate-semialdehyde dehydrogenase (acetylating) / methylmalonate-semialdehyde dehydrogenase: iolA.
- beta-Alanine => Pantothenate. ATP + (R)-Pantoate + beta-Alanine <=> AMP + Diphosphate + Pantothenate (R02473, EC 6.3.2.1). Catalysed by pantoate--beta-alanine ligase: panC (LMOATCC19117_1919).
- L-Aspartate => beta-Alanine. L-Aspartate <=> beta-Alanine + CO2 (R00489, EC 4.1.1.11, 4.1.1.15). Catalysed by aspartate 1-decarboxylase: panD (LMOATCC19117_1918); glutamate decarboxylase: gadG (LMOATCC19117_2362), gadB (LMOATCC19117_2442).
- 3-Ureidopropionate <=> beta-Alanine. 3-Ureidopropionate + H2O <=> beta-Alanine + CO2 + Ammonia (R00905, EC 3.5.1.6). Catalysed by beta-ureidopropionase / N-carbamoyl-L-amino-acid hydrolase: argE (LMOATCC19117_0567).

Compounds on the reference map, across all species:
Acetyl-CoA; L-Aspartate; Malonyl-CoA; beta-Alanine; Propanoyl-CoA; Uracil; L-Histidine; 3-Oxopropanoate; Spermidine; 4-Aminobutanoate; Malonate; Carnosine; 5,6-Dihydrouracil; 4-Aminobutyraldehyde; Spermine; Propynoate; Pantothenate; Propenoyl-CoA; 1,3-Diaminopropane; 3-Hydroxypropanoate; N-Acetyl-beta-alanine; beta-Alanyl-N(pi)-methyl-L-histidine; beta-Alanyl-CoA; 3-Ureidopropionate; D-4'-Phosphopantothenate; Quinolinate; beta-Alanyl-L-arginine; beta-Alanyl-L-lysine; 3-Aminopropanal; 3-Hydroxypropionyl-CoA; beta-Nitropropanoate; 3-Aminopropiononitrile

Related pathways:
- Fatty acid biosynthesis; Pyrimidine metabolism; Alanine, aspartate and glutamate metabolism; Arginine and proline metabolism; Cyanoamino acid metabolism; Propanoate metabolism; Pantothenate and CoA biosynthesis
